Methionine and cysteine metabolism in Neisseria elongata subsp. glycolytica ATCC 29315
Subsystem of AGORA 1.03 Neisseria elongata subsp. glycolytica ATCC 29315, a genome-scale metabolic model of Neisseria elongata subsp. glycolytica ATCC 29315. It holds 19 reactions and 20 genes.

- 5 Methyltetrahydropteroyltri L glutamate + S-Adenosyl-L-homocysteine + H+ ⇌ S-Adenosyl-L-methionine + Tetrahydropteroyltri L glutamate in the cytosol. Methyltransferase, encoded by g.2182.peg.184.
- S-Adenosyl-L-homocysteine + H2O ⇌ Adenosine + L-homocysteine in the cytosol. Adenosylhomocysteinase, encoded by g.2182.peg.573.
- O-Acetyl-L-homoserine + Reduced thioredoxin + thiosulfate(2-) ⇌ acetate + H+ + L-homocysteine + Sulfite + Oxidized thioredoxin in the cytosol. O-Acetyl-L-homoserine acetate-lyase, encoded by 546263.3.peg.1637 or 546263.3.peg.2665 or 546263.3.peg.2673.
- O-Acetyl-L-serine + Reduced thioredoxin + thiosulfate(2-) ⇌ acetate + L-cysteine + H+ + Sulfite + Oxidized thioredoxin in the cytosol. cysteine synthase (Thiosulfate), encoded by 546263.3.peg.797.
- 3 H2O + Hydrogen sulfide + 3 NADP+ ⇌ 5 H+ + 3 NADPH + Sulfite in the cytosol. sulfite reductase (NADPH2) (EC 1.8.1.2), encoded by g.2182.peg.26 and g.2182.peg.1847.
- L-homocysteine + L-serine → L-cystathionine + H2O in the cytosol. Cystathionine Beta-Synthase (EC 4.2.1.22), no gene assigned.
- L-cystathionine + H2O → 2-Oxobutanoate + L-cysteine + Ammonium in the cytosol. Cystathionine G-Lyase (EC 4.4.1.1), no gene assigned.
- 5 Methyltetrahydropteroyltri L glutamate + L-homocysteine → L-methionine + Tetrahydropteroyltri L glutamate in the cytosol. 5 methyltetrahydropteroyltriglutamate homocysteine S methyltransferase, encoded by 546263.3.peg.1196.
- ATP + H2O + L-methionine → S-Adenosyl-L-methionine + phosphate + Diphosphate in the cytosol. Methionine Adenosyltransferase (EC 2.5.1.6), encoded by g.2182.peg.851.
- S-Adenosyl-L-homocysteine + H2O ⇌ Adenine + S-Ribosyl-L-homocysteine in the cytosol. S-adenosylhomocysteine nucleosidase reversible (EC 3.2.2.9), encoded by g.2182.peg.115 and g.2182.peg.115.
- S-Ribosyl-L-homocysteine → 4,5-dihydroxy-2,3-pentanedione + L-homocysteine in the cytosol. S-ribosylhomocysteine cleavage enzyme (EC 4.4.1.21), encoded by g.2182.peg.940.
- Acetyl-CoA + L-homoserine ⇌ O-Acetyl-L-homoserine + CoA in the cytosol. homoserine O-trans-acetylase (EC 2.3.1.31), encoded by 546263.3.peg.1318.
- O-Acetyl-L-homoserine + Hydrogen sulfide → acetate + H+ + L-homocysteine in the cytosol. O-acetylhomoserine (thiol)-lyase (EC 2.5.1.49), encoded by 546263.3.peg.1637 or 546263.3.peg.2665 or 546263.3.peg.2673.
- 3-Mercaptolactate + NAD+ ⇌ H+ + 3-mercaptopyruvate + NADH in the cytosol. 3-Mercaptolactate:NAD+ Oxidoreductase, encoded by g.2182.peg.2492.
- hydrogen cyanide + 3-mercaptopyruvate → H+ + pyruvate + thiocyanate in the cytosol. 3-Mercaptopyruvate Sulfurtransferase (EC 2.8.1.2), encoded by g.2182.peg.2649.
- Phosphoadenosine phosphosulfate + Reduced thioredoxin → 2 H+ + adenosine 3,5-bismonophosphate(4-) + Sulfite + Oxidized thioredoxin in the cytosol. RE3009C, encoded by g.2182.peg.614 and g.2182.peg.614.
- Acetyl-CoA + L-serine → O-Acetyl-L-serine + CoA in the cytosol. Serine acetyltransferase (EC 2.3.1.30), encoded by 546263.3.peg.685.
- O-Acetyl-L-serine + Hydrogen sulfide → acetate + L-cysteine + H+ in the cytosol. cysteine synthase (EC 2.5.1.47, 2.5.1.65), encoded by 546263.3.peg.797.
- Hydrogen sulfide + O-Succinyl-L-homoserine → H+ + L-homocysteine + Succinate in the cytosol. O-succinylhomoserine lyase (H2S), irreversible (EC 2.5.1.-, 2.5.1.48), encoded by g.2182.peg.1144 or g.2182.peg.1139 or g.2182.peg.813.

Genes: g.2182.peg.184, g.2182.peg.573, g.2182.peg.115, 546263.3.peg.1637, 546263.3.peg.2665, 546263.3.peg.2673, 546263.3.peg.797, 546263.3.peg.1318, g.2182.peg.2492, g.2182.peg.2649, g.2182.peg.851, 546263.3.peg.1196, g.2182.peg.614, g.2182.peg.940, 546263.3.peg.685, g.2182.peg.1144, g.2182.peg.1139, g.2182.peg.813, g.2182.peg.26, g.2182.peg.1847